One subsystem of output_orthofinder_from_IAI1 (PaulineGHG/aucomana), a genome-scale metabolic model of an organism or community that the file does not name: 5 reactions and 7 genes.

1. maltodextrin phosphorylase
   a glycogen + phosphate → an α-limit dextrin + α-D-glucopyranose 1-phosphate  (cytosol)
   Genes: (LF82_0839) or (LF82_1263)

2. phosphoglucomutase
   α-D-glucopyranose 1-phosphate ⇌ D-glucopyranose 6-phosphate  (cytosol)
   Genes: LF82_1632

3. 4-alpha-glucanotransferase (amylomaltase)
   maltotetraose + D-glucopyranose ⇌ maltotriose + maltose  (cytosol)
   Genes: LF82_1264

4. putative alpha-glucosidase
   maltotriose + H2O → maltose + D-glucopyranose  (cytosol)
   Genes: (LF82_3357) or (LF82_1269)

5. glucokinase
   D-glucopyranose + ATP → D-glucopyranose 6-phosphate + ADP + H+  (cytosol)
   Genes: LF82_0842

Genes: LF82_1264, LF82_0842, LF82_0839, LF82_1263, LF82_1632, LF82_3357, LF82_1269

Subsystem: glycogen degradation I